Organism: Homo sapiens
Category: Metabolic

Description:
A triglyceride (TG, triacylglycerol, TAG, or triacylglyceride) is an ester derived from glycerol and three fatty acids. Triglycerides are the main constituents of body fat in humans and other animals, as well as vegetable fat. They are also present in the blood to enable the bidirectional transference of adipose fat and blood glucose from the liver, and are a major component of human skin oils. (Wikipedia) De novo biosynthesis of triglycerides is also known as the phosphatidic acid pathway, and it is mainly associated with the liver and adipose tissue. All membrane-localized enzymes are coloured dark green in the image. First, dihydroxyacetone phosphate (or glycerone phosphate) from glycolysis is used by the cytosolic enzyme glycerol-3-phosphate dehydrogenase [NAD(+)] to synthesize sn-glycerol 3-phosphate. Second, the mitochondrial outer membrane enzyme glycerol-3-phosphate acyltransferase esterifies an acyl-group to the sn-1 position of sn-glycerol 3-phosphate to form 1-acyl-sn-glycerol 3-phosphate (lysophosphatidic acid or LPA). The next three steps are localized to the endoplasmic reticulum membrane. The enzyme 1-acyl-sn-glycerol-3-phosphate acyltransferase converts LPA into phosphatidic acid (1,2-diacyl-sn-glycerol 3-phosphate) by esterifying an acyl-group to the sn-2 position of the glycerol backbone. Next, magnesium-dependent phosphatidate phosphatase catalyzes the conversion of phosphatidic acid into diacylglycerol. Last, the enzyme diacylglycerol O-acyltransferase synthesizes triacylglycerol from diacylglycerol and a fatty acyl-CoA.

Proteins:
Glycerol-3-phosphate acyltransferase 1, mitochondrial (GPAM, Q9HCL2); Glycerol-3-phosphate dehydrogenase [NAD(+)], cytoplasmic (GPD1, P21695); 1-acyl-sn-glycerol-3-phosphate acyltransferase alpha (AGPAT1, Q99943); Diacylglycerol O-acyltransferase 1 (DGAT1, O75907); Phosphatidate phosphatase LPIN1 (LPIN1, Q14693)

Metabolites:
Clupanodonoyl-CoA; Coenzyme A; DG(20:1(11Z)/15:0/0:0); Dihydroxyacetone phosphate; Glycerol 3-phosphate; Gondoyl-CoA; Hydrogen Ion; LPA(20:1(11Z)/0:0); NAD; NADH; PA(20:1(11Z)/15:0); Pentadecanoyl-CoA; Phosphate; TG(20:1(11Z)/15:0/22:5(7Z,10Z,13Z,16Z,19Z)); Water

Reactions:
1. NADH + Dihydroxyacetone phosphate + Hydrogen Ion => NAD + Glycerol 3-phosphate; catalysed by Glycerol-3-phosphate dehydrogenase [NAD(+)], cytoplasmic (GPD1)
2. Gondoyl-CoA + Glycerol 3-phosphate => Coenzyme A + LPA(20:1(11Z)/0:0); catalysed by Glycerol-3-phosphate acyltransferase 1, mitochondrial (GPAM)
3. LPA(20:1(11Z)/0:0) + Pentadecanoyl-CoA => Coenzyme A + PA(20:1(11Z)/15:0); catalysed by 1-acyl-sn-glycerol-3-phosphate acyltransferase alpha (AGPAT1)
4. Water + PA(20:1(11Z)/15:0) => Phosphate + DG(20:1(11Z)/15:0/0:0); catalysed by Phosphatidate phosphatase LPIN1 (LPIN1)
5. Clupanodonoyl-CoA + DG(20:1(11Z)/15:0/0:0) => Coenzyme A + TG(20:1(11Z)/15:0/22:5(7Z,10Z,13Z,16Z,19Z)); catalysed by Diacylglycerol O-acyltransferase 1 (DGAT1)

Linked pathways:
Glycolysis via Dihydroxyacetone phosphate

References:
PMID 18238778, PMID 21873652, PMID 16214399, PMID 8944226, PMID 24549054, PMID 7772607, PMID 14702039, PMID 17974005

Pathway: De Novo Triacylglycerol Biosynthesis TG(20:1(11Z)/15:0/22:5(7Z,10Z,13Z,16Z,19Z)) (SMP0022596, PW023471)